One subsystem of Path2Models BMID000000142195, a genome-scale metabolic model of Rickettsia prowazekii (strain Rp22): 3 reactions and 3 genes.
The model assigns no subsystems; reactions are grouped by the KEGG pathway of their KEGG reaction, so a group may be only a fragment of its pathway. Arrows are two-way because the pipeline did not curate directions.

1. Hydrogen selenide:NADP+ oxidoreductase, EC 1.8.1.2, 1.8.1.9
   2 H(+) + 3 H2O + 3 NADP(+) + hydrogen selenide <=> 5 H(+) + selenous acid + 3 NADPH  (intracellular)
   Genes: rpr22_CDS436 or rpr22_CDS498
   KEGG R03596

2. Selenomethionine:tRNAMet ligase (AMP-forming), EC 6.1.1.10
   diphosphate(3-) + AMP + Sem-tRNA(Met) <=> L-selenomethionine + ATP + tRNA(Met)  (intracellular)
   Genes: rpr22_CDS660
   KEGG R04773

3. methaneselenol:NADP+ oxidoreductase, EC 1.8.1.9
   2 H2O + 2 NADP(+) + methylselenol <=> 2 H(+) + Methylselenic acid + 2 NADPH  (intracellular)
   Genes: rpr22_CDS436 or rpr22_CDS498
   KEGG R09372

Genes: rpr22_CDS436, rpr22_CDS498, rpr22_CDS660

Subsystem: Selenocompound metabolism